One subsystem of AGORA2 Klebsiella pneumoniae subsp pneumoniae LZ, a genome-scale metabolic model of Klebsiella pneumoniae subsp pneumoniae LZ, version 2.01: 13 reactions and 28 genes.
Reactions are grouped by the subsystem they have in other AGORA2 strains.

- L-cysteinylglycine + H2O -> L-cysteine + Glycine in the cytoplasm. Alanyl Aminopeptidase (Cys-Gly) (EC 3.4.11.1, 3.4.11.2, 3.4.11.23, 3.4.13.-, 3.4.13.18), encoded by Y1W_RS0103020 or Y1W_RS0105250 or Y1W_RS0116070 or Y1W_RS0115135 or Y1W_RS0109540 or Y1W_RS0124015 or Y1W_RS0119980 or WP_004185110.1 or Y1W_RS0124015.
- ATP + L-cysteine + L-glutamate -> ADP + gamma-L-Glutamyl-L-cysteine + H+ + phosphate in the cytoplasm. Gamma-Glutamylcysteine Synthetase (EC 6.3.2.2), encoded by WP_002914353.1 or WP_004178906.1 or Y1W_RS0125995.
- ATP + gamma-L-Glutamyl-L-cysteine + Glycine -> ADP + Reduced glutathione + H+ + phosphate in the cytoplasm. Glutathione Synthetase (EC 6.3.2.3), encoded by Y1W_RS0122585.
- 15(S)-HPETE(1-) + 2 Reduced glutathione <-> Oxidized glutathione + H2O + (15S)-15-Hydroxy-5,8,11-cis-13-trans-eicosatetraenoate in the cytoplasm. Glutathione: 15-HPETE oxidoreductase, encoded by WP_004175610.1 or Y1W_RS0124830 or WP_016529621.1.
- 2 Reduced glutathione + NADP+ <-> Oxidized glutathione + H+ + NADPH in the cytoplasm. glutathione disulfide reductase (EC 1.8.1.7), encoded by Y1W_RS0107255.
- 2 Reduced glutathione + Hydrogen peroxide -> Oxidized glutathione + 2 H2O in the cytoplasm. Glutathione Peroxidase (EC 1.11.1.9), encoded by WP_004175610.1 or Y1W_RS0124830 or WP_016529621.1 or WP_004175610.1 or WP_016529621.1 or Y1W_RS0124830.
- (gamma-Glutamylcysteine)n-glycine + Reduced glutathione <-> [Glu(-Cys)]n+1-Gly + Glycine in the cytoplasm. Glutathione:poly(4-glutamyl-cysteinyl)glycine 4-glutamylcysteinyltransferase, encoded by WP_004150072.1 or WP_004891835.1.
- gamma-L-Glutamyl-L-cysteine -> 5-oxoprolinate + L-cysteine in the cytoplasm. (5-L-Glutamyl)-L-Amino-Acid 5-Glutamyltransferase (Cyclizing) (EC 2.3.2.4), encoded by WP_002886724.1 or WP_002910650.1.
- 5-oxoprolinate + ATP + 2 H2O -> ADP + L-glutamate + H+ + phosphate in the cytoplasm. 5-Oxoproline Amidohydrolase (ATP-Hydrolysing) (Ir) (EC 3.5.2.9), encoded by WP_002916572.1 or Y1W_RS0122545 or WP_004145693.1.
- L-3-Cyanoalanine + L-glutamate + H+ <-> gamma-Glutamyl-beta-cyanoalanine + H2O in the cytoplasm. (5-Glutamyl)-peptide:amino-acid 5-glutamyltransferase (EC 2.3.2.2), encoded by Y1W_RS0101210 or Y1W_RS0120690.
- L-3-Cyanoalanine + L-glutamate + 2 H+ -> gamma-Glutamyl-3-aminopropiononitrile + CO2 + H2O in the cytoplasm. (5-Glutamyl)-peptide:amino-acid 5-glutamyltransferase (EC 2.3.2.2), encoded by Y1W_RS0120690 or Y1W_RS0101210.
- L-cysteinylglycine + L-glutamate -> Reduced glutathione + H2O in the cytoplasm. Gamma-glutamyltransferase (EC 2.3.2.2), encoded by Y1W_RS0101210 or Y1W_RS0120690.
- N1,N8-Bis(glutathionyl)spermidine + Hydroperoxide <-> H2O + ROH + Trypanothione disulfide in the cytoplasm. trypanothione:hydroperoxide oxidoreductase, encoded by WP_002890386.1 or WP_002913805.1 or WP_002906030.1.

Genes: Y1W_RS0101210, Y1W_RS0120690, Y1W_RS0103020, Y1W_RS0105250, Y1W_RS0116070, Y1W_RS0115135, Y1W_RS0109540, Y1W_RS0124015, Y1W_RS0119980, WP_004185110.1, WP_002914353.1, WP_004178906.1, Y1W_RS0125995, WP_004175610.1, Y1W_RS0124830, WP_016529621.1, Y1W_RS0107255, Y1W_RS0122585, WP_002916572.1, Y1W_RS0122545, WP_004145693.1, WP_004150072.1, WP_004891835.1, WP_002890386.1, WP_002913805.1, WP_002906030.1, WP_002886724.1, WP_002910650.1

Subsystem: Glutathione metabolism